Sinorhizobium_meliloti_1021_SEED_model (Unsaif/metabolic_modelling_advancements): Pantothenate and CoA biosynthesis
Organism: Sinorhizobium meliloti 1021
11 reactions and 10 genes.
The model file names no subsystems; reactions are grouped by the subsystem or pathway that their identifiers have in BiGG, VMH, KEGG or MetaCyc, so a group may be only a fragment of its pathway.

1. ATP:pantothenate 4'-phosphotransferase, EC 2.7.1.33
   ATP + PAN ⇌ 4-phosphopantothenate + ADP  (cytosol_0)
   Genes: smc02567

2. phosphopantothenate-cysteine ligase, EC 6.3.2.5
   L-Cysteine + 4-phosphopantothenate + CTP → PPi + (R)-4'-Phosphopantothenoyl-L-cysteine + CMP  (cytosol_0)
   Genes: smc01161

3. N-[(R)-4'-Phosphopantothenoyl]-L-cysteine carboxy-lyase, EC 4.1.1.36
   H+ + (R)-4'-Phosphopantothenoyl-L-cysteine → CO2 + Phosphopantetheine  (cytosol_0)
   Genes: smc01161 and smc01161

4. ATP:pantetheine-4'-phosphate adenylyltransferase, EC 2.7.7.3
   ATP + Phosphopantetheine ⇌ Dephospho-CoA + PPi  (cytosol_0)
   Genes: smc01209

5. ATP:dephospho-CoA 3'-phosphotransferase, EC 2.7.1.24
   Dephospho-CoA + ATP → CoA + ADP  (cytosol_0)
   Genes: smc02790

6. 4 Phosphopantothenate L cysteine ligase, EC 6.3.2.5
   ATP + L-Cysteine + 4-phosphopantothenate → AMP + PPi + (R)-4'-Phosphopantothenoyl-L-cysteine  (cytosol_0)
   Genes: smc01161

7. CoA:apo-[acyl-carrier-protein] pantetheinephosphotransferase, EC 2.7.8.7
   apo-ACP + CoA ⇌ ACP + Adenosine 3-5-bisphosphate  (cytosol_0)
   Genes: smc02654

8. 2,3-Dihydroxy-3-methylbutanoate:NADP+ oxidoreductase (isomerizing), EC 1.1.1.86
   H+ + ALCTT + NADPH ⇌ NADP + 2,3-Dihydroxy-isovalerate  (cytosol_0)
   Genes: smc04346

9. 2,3-Dihydroxy-3-methylbutanoate hydro-lyase, EC 4.2.1.9
   2,3-Dihydroxy-isovalerate → 3-Methyl-2-oxobutanoate + H2O  (cytosol_0)
   Genes: smc04144 or smc04045

10. 5,10-Methylenetetrahydrofolate:3-methyl-2-oxobutanoate, EC 2.1.2.11
   3-Methyl-2-oxobutanoate + H2O + 5-10-Methylenetetrahydrofolate ⇌ 2-Dehydropantoate + Tetrahydrofolate  (cytosol_0)
   Genes: smc01881 or smb20821

11. Pantoate NADP 2 oxidoreductase, EC 1.1.1.169
   NADP + Pantoate ⇌ H+ + 2-Dehydropantoate + NADPH  (cytosol_0)
   Genes: smc04346